bin13.mdl (vicru93/Community-scale-metabolic-modelling-in-AD): Valine, leucine and isoleucine degradation
Organism: an organism or community that the file does not name
5 reactions and 4 genes.
The model file names no subsystems; reactions are grouped by the subsystem or pathway that their identifiers have in BiGG, VMH, KEGG or MetaCyc, so a group may be only a fragment of its pathway.

1. L-Isoleucine:2-oxoglutarate aminotransferase (rxn01575_c0), EC 2.6.1.42
   2-Oxoglutarate + L-Isoleucine ⇌ L-Glutamate + 3MOP  (cytosol)
   Genes: bin13.fa_assembly.RAST.CDS.2986 and bin13.fa_assembly.RAST.CDS.2986_mRNA
   Rhea 24804; KEGG R02199; MetaNetX MNXR96228

2. L-Valine:2-oxoglutarate aminotransferase (rxn00903_c0), EC 2.6.1.6, 2.6.1.42
   2-Oxoglutarate + L-Valine ⇌ L-Glutamate + 3-Methyl-2-oxobutanoate  (cytosol)
   Genes: bin13.fa_assembly.RAST.CDS.2986 and bin13.fa_assembly.RAST.CDS.2986_mRNA
   Rhea 24816; KEGG R01214; MetaNetX MNXR96230

3. L-Leucine:2-oxoglutarate aminotransferase (rxn00806_c0), EC 2.6.1.6, 2.6.1.42, 2.6.1.67
   2-Oxoglutarate + L-Leucine ⇌ L-Glutamate + 4MOP  (cytosol)
   Genes: bin13.fa_assembly.RAST.CDS.2986 and bin13.fa_assembly.RAST.CDS.2986_mRNA
   Rhea 18324; KEGG R01090; MetaNetX MNXR96229

4. L-leucine:NAD+ oxidoreductase(deaminating) (rxn00804_c0), EC 1.4.1.9
   H2O + NAD + L-Leucine ⇌ NADH + NH3 + H+ + 4MOP  (cytosol)
   Genes: bin13.fa_assembly.RAST.CDS.1038_mRNA and bin13.fa_assembly.RAST.CDS.1038
   Rhea 12223; KEGG R01088; MetaNetX MNXR101096

5. L-Valine:NAD+ oxidoreductase(deaminating) (rxn01045_c0), EC 1.4.1.-, 1.4.1.23, 1.4.1.9
   H2O + NAD + L-Valine ⇌ NADH + NH3 + H+ + 3-Methyl-2-oxobutanoate  (cytosol)
   Genes: bin13.fa_assembly.RAST.CDS.1038_mRNA and bin13.fa_assembly.RAST.CDS.1038
   Rhea 30766; KEGG R01434; MetaNetX MNXR105183